No description (dengxiao01/model_contorl): Valine, leucine, and isoleucine metabolism
Organism: Shewanella oneidensis MR-1
3 reactions and 3 genes.
The model file names no subsystems; reactions are grouped by the subsystem or pathway that their identifiers have in BiGG, VMH, KEGG or MetaCyc, so a group may be only a fragment of its pathway.

1. mnxr145320, EC 1.1.1.86
   (2R,3R)-2,3-dihydroxy-3-methylpentanoate + NADP(+) ⇌ H(+) + (S)-2-ethyl-2-hydroxy-3-oxobutanoate + NADPH  (generic compartment 1)
   Genes: ilvC;SO_4349

2. mnxr188277, EC 2.3.3.13, 4.1.3.12
   acetyl-CoA + 3-methyl-2-oxobutanoate + H2O ⇌ H(+) + CoA + (2S)-2-isopropylmalate  (generic compartment 1)
   Genes: leuA;SO_4236

3. mnxr97358, EC 4.2.1.9
   3-methyl-2-oxobutanoate + H2O ⇌ (2R)-2,3-dihydroxy-3-methylbutanoate  (generic compartment 1)
   Genes: ilvD;SO_4345